A KEGG organism pathway
Organism: Listeria monocytogenes EGD-e (serotype 1/2a) (Prokaryotes > Bacteria > Bacilli > Listeria)
The steps and any description are KEGG's general ones. This genome's genes are matched to them by orthology.

## Reaction sequence 1
1. Pyruvate => (S)-2-Acetolactate. (S)-2-Acetolactate + CO2 <=> 2 Pyruvate (R00226, EC 2.2.1.6). Catalysed by acetolactate synthase I/II/III large subunit: ilvB (lmo1984), alsS (lmo2006); acetolactate synthase I/III small subunit: ilvH (lmo1985).
2. (S)-2-Acetolactate <=> 3-Hydroxy-3-methyl-2-oxobutanoic acid (R05071, EC 1.1.1.86). Catalysed by ketol-acid reductoisomerase: ilvC (lmo1986).
3. 3-Hydroxy-3-methyl-2-oxobutanoic acid <=> (R)-2,3-Dihydroxy-3-methylbutanoate. (R)-2,3-Dihydroxy-3-methylbutanoate + NADP+ <=> 3-Hydroxy-3-methyl-2-oxobutanoic acid + NADPH + H+ (R04440, EC 1.1.1.86). Catalysed by ketol-acid reductoisomerase: ilvC.
  Alternative to steps 2-3: (S)-2-Acetolactate => (R)-2,3-Dihydroxy-3-methylbutanoate. (R)-2,3-Dihydroxy-3-methylbutanoate + NADP+ <=> (S)-2-Acetolactate + NADPH + H+ (R04439, EC 1.1.1.86). Catalysed by ketol-acid reductoisomerase: ilvC.
4. (R)-2,3-Dihydroxy-3-methylbutanoate => 3-Methyl-2-oxobutanoic acid. (R)-2,3-Dihydroxy-3-methylbutanoate <=> 3-Methyl-2-oxobutanoic acid + H2O (R04441, EC 4.2.1.9). Catalysed by dihydroxy-acid dehydratase: ilvD (lmo1983).
5. 3-Methyl-2-oxobutanoic acid => L-Valine. L-Valine + 2-Oxoglutarate <=> 3-Methyl-2-oxobutanoic acid + L-Glutamate (R01214, EC 2.6.1.42). Catalysed by branched-chain amino acid aminotransferase: lmo0978.
6. New starting compound: 2-Oxobutanoate => (S)-2-Aceto-2-hydroxybutanoate. Pyruvate + 2-Oxobutanoate <=> (S)-2-Aceto-2-hydroxybutanoate + CO2 (R08648, EC 2.2.1.6). Catalysed by acetolactate synthase I/II/III large subunit: ilvB, alsS; acetolactate synthase I/III small subunit: ilvH.
7. (S)-2-Aceto-2-hydroxybutanoate <=> (R)-3-Hydroxy-3-methyl-2-oxopentanoate (R05069, EC 1.1.1.86). Catalysed by ketol-acid reductoisomerase: ilvC.
8. (R)-3-Hydroxy-3-methyl-2-oxopentanoate <=> (R)-2,3-Dihydroxy-3-methylpentanoate. (R)-2,3-Dihydroxy-3-methylpentanoate + NADP+ <=> (R)-3-Hydroxy-3-methyl-2-oxopentanoate + NADPH + H+ (R05068, EC 1.1.1.86). Catalysed by ketol-acid reductoisomerase: ilvC.
9. (R)-2,3-Dihydroxy-3-methylpentanoate => (S)-3-Methyl-2-oxopentanoic acid. (R)-2,3-Dihydroxy-3-methylpentanoate <=> (S)-3-Methyl-2-oxopentanoic acid + H2O (R05070, EC 4.2.1.9). Catalysed by dihydroxy-acid dehydratase: ilvD.
10. (S)-3-Methyl-2-oxopentanoic acid => L-Isoleucine. L-Isoleucine + 2-Oxoglutarate <=> (S)-3-Methyl-2-oxopentanoic acid + L-Glutamate (R02199, EC 2.6.1.42). Catalysed by branched-chain amino acid aminotransferase: lmo0978.

## Reaction sequence 2
1. 3-Methyl-2-oxobutanoic acid + Acetyl-CoA => alpha-Isopropylmalate. alpha-Isopropylmalate + CoA <=> Acetyl-CoA + 3-Methyl-2-oxobutanoic acid + H2O (R01213, EC 2.3.3.13). Catalysed by 2-isopropylmalate synthase: leuA (lmo1987).
2. alpha-Isopropylmalate <=> (2R,3S)-3-Isopropylmalate. alpha-Isopropylmalate <=> 2-Isopropylmaleate + H2O (R03968, EC 4.2.1.33). Catalysed by 3-isopropylmalate/(R)-2-methylmalate dehydratase large subunit: leuC (lmo1989); 3-isopropylmalate/(R)-2-methylmalate dehydratase small subunit: leuD (lmo1990). Then: (2R,3S)-3-Isopropylmalate <=> 2-Isopropylmaleate + H2O (R04001, EC 4.2.1.33). Catalysed by 3-isopropylmalate/(R)-2-methylmalate dehydratase large subunit: leuC; 3-isopropylmalate/(R)-2-methylmalate dehydratase small subunit: leuD.
3. (2R,3S)-3-Isopropylmalate => 4-Methyl-2-oxopentanoate. (2R,3S)-3-Isopropylmalate + NAD+ <=> (2S)-2-Isopropyl-3-oxosuccinate + NADH + H+ (R04426, EC 1.1.1.85). Catalysed by 3-isopropylmalate dehydrogenase: leuB (lmo1988). Then: 4-Methyl-2-oxopentanoate + CO2 <=> (2S)-2-Isopropyl-3-oxosuccinate (R01652). Non-enzymatic.

## Reaction sequence 3 (genes listed for only part of it)
1. Pyruvate => (R)-2-Methylmalate. Reaction R07399. No gene is listed for this step.
2. (R)-2-Methylmalate => 2-Methylmaleate. (R)-2-Methylmalate <=> 2-Methylmaleate + H2O (R03896, EC 4.2.1.35). Catalysed by 3-isopropylmalate/(R)-2-methylmalate dehydratase large subunit: leuC; 3-isopropylmalate/(R)-2-methylmalate dehydratase small subunit: leuD.
3. 2-Methylmaleate => D-erythro-3-Methylmalate. 2-Methylmaleate + H2O <=> D-erythro-3-Methylmalate (R03898, EC 4.2.1.35). Catalysed by 3-isopropylmalate/(R)-2-methylmalate dehydratase large subunit: leuC; 3-isopropylmalate/(R)-2-methylmalate dehydratase small subunit: leuD.
4. D-erythro-3-Methylmalate => 2-Oxobutanoate. 2-Oxobutanoate + CO2 + NADH + H+ <=> D-erythro-3-Methylmalate + NAD+ (R00994, EC 1.1.1.85). Catalysed by 3-isopropylmalate dehydrogenase: leuB.

## Further reactions
  L-Threonine => 2-Oxobutanoate. L-Threonine <=> 2-Oxobutanoate + Ammonia (R00996, EC 4.3.1.19). Catalysed by threonine dehydratase: ilvA (lmo1991).
  L-Leucine <=> 4-Methyl-2-oxopentanoate. L-Leucine + 2-Oxoglutarate <=> 4-Methyl-2-oxopentanoate + L-Glutamate (R01090, EC 2.6.1.42). Catalysed by branched-chain amino acid aminotransferase: lmo0978.

Name of this pathway: Valine, leucine and isoleucine biosynthesis - Listeria monocytogenes EGD-e (serotype 1/2a)
KEGG pathway lmo00290
Class: Metabolism > Amino acid metabolism

## Modules complete in this genome
  Valine/isoleucine biosynthesis, pyruvate => valine / 2-oxobutanoate => isoleucine (M00019)
  Isoleucine biosynthesis, threonine => 2-oxobutanoate => isoleucine (M00570)
  Leucine biosynthesis, 2-oxoisovalerate => 2-oxoisocaproate (M00432)
